A KEGG organism pathway
Organism: Trichoderma reesei QM6a (Eukaryotes > Fungi > Ascomycetes > Sordariomycetes)
Projected from a reference pathway through KEGG orthologs, so not all of it need apply to this organism.

[Genes]
TRIREDRAFT_63200: hypothetical protein [K10884]
TRIREDRAFT_58213: hypothetical protein [K10885]
TRIREDRAFT_69933: hypothetical protein [K10887; EC 3.1.-.-]
TRIREDRAFT_58509: DNA ligase [K10777; EC 6.5.1.1]
TRIREDRAFT_77086: hypothetical protein [K10777; EC 6.5.1.1]
TRIREDRAFT_70084: hypothetical protein [K10865]
TRIREDRAFT_56780: DNA polymerase [K10981; EC 2.7.7.7]
TRIREDRAFT_66394: hypothetical protein [K10981; EC 2.7.7.7]
TRIREDRAFT_61039: Rad27p/FEN-1 endonuclease-like protein [K04799; EC 3.1.-.-]

Name of this pathway: Non-homologous end-joining - Trichoderma reesei QM6a
KEGG pathway tre03450
Class: Genetic Information Processing > Replication and repair
